Cardiolipin Biosynthesis CL(13:0/13:0/a-17:0/i-21:0) (SMP0665809)

Organism: Rattus norvegicus
Category: Metabolite Pathway / Metabolic
Propagated by homology from SMP0225308

Summary
Cardiolipin (CL) is an important component of the inner mitochondrial membrane where it constitutes about 20% of the total lipid composition. It is essential for the optimal function of numerous enzymes that are involved in mitochondrial energy metabolism (Wikipedia). Cardiolipin biosynthesis occurs mainly in the mitochondria, but there also exists an alternative synthesis route for CDP-diacylglycerol that takes place in the endoplasmic reticulum. This second route may supplement this pathway. All membrane-localized enzymes are coloured dark green in the image. First, dihydroxyacetone phosphate (or glycerone phosphate) from glycolysis is used by the cytosolic enzyme glycerol-3-phosphate dehydrogenase [NAD(+)] to synthesize sn-glycerol 3-phosphate. Second, the mitochondrial outer membrane enzyme glycerol-3-phosphate acyltransferase esterifies an acyl-group to the sn-1 position of sn-glycerol 3-phosphate to form 1-acyl-sn-glycerol 3-phosphate (lysophosphatidic acid or LPA). Third, the enzyme 1-acyl-sn-glycerol-3-phosphate acyltransferase converts LPA into phosphatidic acid (PA or 1,2-diacyl-sn-glycerol 3-phosphate) by esterifying an acyl-group to the sn-2 position of the glycerol backbone. PA is then transferred to the inner mitochondrial membrane to continue cardiolipin synthesis. Fourth, magnesium-dependent phosphatidate cytidylyltransferase catalyzes the conversion of PA into CDP-diacylglycerol. Fifth, CDP-diacylglycerol--glycerol-3-phosphate 3-phosphatidyltransferase synthesizes phosphatidylglycerophosphate (PGP). Sixth, phosphatidylglycerophosphatase and protein-tyrosine phosphatase dephosphorylates PGP to form phosphatidylglycerol (PG). Last, cardiolipin synthase catalyzes the synthesis of cardiolipin by transferring a phosphatidyl group from a second CDP-diacylglycerol to PG. It requires a divalent metal cation cofactor.

References
PMID 15057822, PMID 22673903, PMID 15489334, PMID 15632090